De Novo Triacylglycerol Biosynthesis TG(20:4(5Z,8Z,11Z,14Z)/24:1(15Z)/22:6(4Z,7Z,10Z,13Z,16Z,19Z)) (PW158819)

Organism: Bos taurus
Category: Metabolic
Propagated by homology from PW025736

Description:
A triglyceride (TG, triacylglycerol, TAG, or triacylglyceride) is an ester derived from glycerol and three fatty acids. Triglycerides are the main constituents of body fat in humans and other animals, as well as vegetable fat. They are also present in the blood to enable the bidirectional transference of adipose fat and blood glucose from the liver, and are a major component of human skin oils. (Wikipedia) De novo biosynthesis of triglycerides is also known as the phosphatidic acid pathway, and it is mainly associated with the liver and adipose tissue. All membrane-localized enzymes are coloured dark green in the image. First, dihydroxyacetone phosphate (or glycerone phosphate) from glycolysis is used by the cytosolic enzyme glycerol-3-phosphate dehydrogenase [NAD(+)] to synthesize sn-glycerol 3-phosphate. Second, the mitochondrial outer membrane enzyme glycerol-3-phosphate acyltransferase esterifies an acyl-group to the sn-1 position of sn-glycerol 3-phosphate to form 1-acyl-sn-glycerol 3-phosphate (lysophosphatidic acid or LPA). The next three steps are localized to the endoplasmic reticulum membrane. The enzyme 1-acyl-sn-glycerol-3-phosphate acyltransferase converts LPA into phosphatidic acid (1,2-diacyl-sn-glycerol 3-phosphate) by esterifying an acyl-group to the sn-2 position of the glycerol backbone. Next, magnesium-dependent phosphatidate phosphatase catalyzes the conversion of phosphatidic acid into diacylglycerol. Last, the enzyme diacylglycerol O-acyltransferase synthesizes triacylglycerol from diacylglycerol and a fatty acyl-CoA.

Proteins:
Glycerol-3-phosphate dehydrogenase [NAD(+)], cytoplasmic (GPD1, Q5EA88)

Metabolites:
Arachidonyl-CoA; Coenzyme A; DG(20:4(5Z,8Z,11Z,14Z)/24:1(15Z)/0:0); Dihydroxyacetone phosphate; Docosahexaenoyl-CoA; Glycerol 3-phosphate; Hydrogen Ion; LysoPA(20:4(5Z,8Z,11Z,14Z)/0:0); NAD; NADH; Nervonoyl-CoA; PA(20:4(5Z,8Z,11Z,14Z)/24:1(15Z)); Phosphate; TG(20:4(5Z,8Z,11Z,14Z)/24:1(15Z)/22:6(4Z,7Z,10Z,13Z,16Z,19Z)); Water

Reactions among these elements:
1. Dihydroxyacetone phosphate + NADH => Glycerol 3-phosphate + NAD; catalysed by Glycerol-3-phosphate dehydrogenase [NAD(+)], cytoplasmic (GPD1)
2. Arachidonyl-CoA + Glycerol 3-phosphate => Coenzyme A + LysoPA(20:4(5Z,8Z,11Z,14Z)/0:0); catalysed by Glycerol-3-phosphate acyltransferase (GNPAT)
3. LysoPA(20:4(5Z,8Z,11Z,14Z)/0:0) + Nervonoyl-CoA => Coenzyme A + PA(20:4(5Z,8Z,11Z,14Z)/24:1(15Z)); catalysed by 1-Acyl-sn-glycerol-3-phosphate acyltransferase (AGPAT1)
4. PA(20:4(5Z,8Z,11Z,14Z)/24:1(15Z)) + Water => DG(20:4(5Z,8Z,11Z,14Z)/24:1(15Z)/0:0) + Phosphate; catalysed by Phosphatidate phosphatase
5. DG(20:4(5Z,8Z,11Z,14Z)/24:1(15Z)/0:0) + Docosahexaenoyl-CoA => TG(20:4(5Z,8Z,11Z,14Z)/24:1(15Z)/22:6(4Z,7Z,10Z,13Z,16Z,19Z)) + Coenzyme A; catalysed by Diacylglycerol O-acyltransferase